Path2Models BMID000000141764: Limonene and pinene degradation
Organism: Pelobacter carbinolicus (strain DSM 2380 / Gra Bd 1)
3 reactions and 3 genes.
The model assigns no subsystems; reactions are grouped by the KEGG pathway of their KEGG reaction, so a group may be only a fragment of its pathway. Arrows are two-way because the pipeline did not curate directions.

1. Aldehyde:NAD+ oxidoreductase, EC 1.2.1.3
   H2O + perillyl aldehyde + NAD(+) ⇌ 2 H(+) + NADH(2-) + perillate  (intracellular)
   Genes: Pcar_1496

2. 2,6-Dimethyl-5-methylene-3-oxo-heptanoyl-CoA C-acetyltransferase, EC 2.3.1.-
   CoA + 2,6-Dimethyl-5-methylene-3-oxo-heptanoyl-CoA ⇌ propionyl-CoA(4-) + 3-Isopropylbut-3-enoyl-CoA  (intracellular)
   Genes: Pcar_1802

3. 3-Isopropylbut-3-enoyl-CoA thioesterase, EC 3.1.2.-
   H2O + 3-Isopropylbut-3-enoyl-CoA ⇌ 2 H(+) + CoA + 3-Isopropylbut-3-enoic acid  (intracellular)
   Genes: Pcar_2516

Genes: Pcar_1496, Pcar_1802, Pcar_2516